Alternate Carbon Metabolism in an organism or community that the file does not name (part 2 of 2)
Subsystem of nonGapfilledEcoliModel (Tjmoutinho/CANYUNs), a genome-scale metabolic model of an organism or community that the file does not name. It holds 190 reactions and 221 genes.
The model file names no subsystems; reactions are grouped by the subsystem or pathway that their identifiers have in BiGG, VMH, KEGG or MetaCyc, so a group may be only a fragment of its pathway.

reaction | equation | compartment | EC | gene rule | PMID
Allose kinase | D-Allose + ATP → ADP + D-Allose 6-phosphate + H+ | cytosol | 2.7.1.55 | fig_511145_12_peg_4210_b4084_VBIEscCol129921_4210_ | -
Allose 6-phosphate isomerase | D-Allose 6-phosphate ⇌ Allulose 6-phosphate | cytosol | 5.3.1.6 | fig_511145_12_peg_4218_b4090_VBIEscCol129921_4218_ | -
Allantoate amidohydrolase | Allantoate + 2 H2O + 2 H+ → CO2 + 2 Ammonium + (-)-Ureidoglycolate | cytosol | 3.5.3.9 | fig_511145_12_peg_536_b0516_VBIEscCol129921_0536_ | -
Altronate hydrolase | D-Altronate → 2-Dehydro-3-deoxy-D-gluconate + H2O | cytosol | 4.2.1.7 | fig_511145_12_peg_3186_b3091_VBIEscCol129921_3186_ | -
2-dehydro-3-deoxygluconokinase | 2-Dehydro-3-deoxy-D-gluconate + ATP → 2-Dehydro-3-deoxy-D-gluconate 6-phosphate + ADP + H+ | cytosol | 2.7.1.178, 2.7.1.45 | fig_511145_12_peg_1845_b1772_VBIEscCol129921_1845_ or fig_511145_12_peg_3636_b3526_VBIEscCol129921_3636_ | -
L-fucose isomerase | D Arabinose ⇌ D-Ribulose | cytosol | 5.3.1.3 | fig_511145_12_peg_2826_b2733_VBIEscCol129921_2826_ or fig_511145_12_peg_2902_b2802_VBIEscCol129921_2902_ | -
L-arabinose isomerase | L-Arabinose ⇌ L-Ribulose | cytosol | 5.3.1.4, 5.3.1.5 | fig_511145_12_peg_64_b0062_VBIEscCol129921_0064_ | -
L-ribulokinase (L-ribulose) | ATP + L-Ribulose → ADP + H+ + L-Ribulose 5-phosphate | cytosol | 2.7.1.16 | fig_511145_12_peg_1579_b1511_VBIEscCol129921_1579_ or fig_511145_12_peg_65_b0063_VBIEscCol129921_0065_ | -
L-ribulose-phosphate 4-epimerase | L-Ribulose 5-phosphate ⇌ D-Xylulose 5-phosphate | cytosol | 5.1.3.4 | fig_511145_12_peg_3698_b3583_VBIEscCol129921_3698_ or fig_511145_12_peg_4330_b4198_VBIEscCol129921_4330_ or fig_511145_12_peg_63_b0061_VBIEscCol129921_0063_ | -
L-ascorbate 6-phosphate lactonase | L-ascorbate-6-phosphate + H2O → 3-keto-L-gulonate-6-phosphate + H+ | cytosol | 3.1.1, 3.1.1.- | fig_511145_12_peg_4324_b4192_VBIEscCol129921_4324_ | -
3-keto-L-gulonate 6-phosphate decarboxylase | 3-keto-L-gulonate-6-phosphate + H+ → CO2 + L-Xylulose 5-phosphate | cytosol | 4.1.1.85 | fig_511145_12_peg_3696_b3581_VBIEscCol129921_3696_ or fig_511145_12_peg_4328_b4196_VBIEscCol129921_4328_ | -
L-xylulose 5-phosphate 3-epimerase | L-Xylulose 5-phosphate → L-Ribulose 5-phosphate | cytosol | 5.-.-.-, 5.1.3.22 | fig_511145_12_peg_4329_b4197_VBIEscCol129921_4329_ or fig_511145_12_peg_4330_b4198_VBIEscCol129921_4330_ | -
6-phospho-beta-glucosidase | 6pgg c + H2O → D-Glucose 6-phosphate + D-Glucose | cytosol | - | - | -
Butyraldehyde:ferredoxin oxidoreductase | Butanal + Ferredoxin (oxidized form 4:2) + H2O ⇌ Butyrate (n-C4:0) + Ferredoxin (reduced form 4:2) + 3 H+ | cytosol | - | - | -
4-methyl-2-oxopentaoate dehydrogenase (ferredoxin) | 4-Methyl-2-oxopentanoate + Coenzyme A + Ferredoxin (oxidized form 4:2) ⇌ CO2 + Ferredoxin (reduced form 4:2) + H+ + Isovaleryl-CoA | cytosol | - | - | -
3,5-cyclic-nucleotide phosphodiesterase | Cyclic diguanosine monophosphate + H2O → 5-Phosphoguanylyl(3->5)guanosine + H+ | cytosol | - | fig_511145_12_peg_1338_b1285_VBIEscCol129921_1338_ or fig_511145_12_peg_2156_b2079_VBIEscCol129921_2156_ or fig_511145_12_peg_2309_b2220_VBIEscCol129921_2309_ or fig_511145_12_peg_2656_b2554_VBIEscCol129921_2656_ or fig_511145_12_peg_3640_b3529_VBIEscCol129921_3640_ | -
Cytidine hydrolase | Cytidine + H2O → Cytosine + D-Ribose | cytosol | 3.2.2.3, 3.2.2.8 | fig_511145_12_peg_2247_b2162_VBIEscCol129921_2247_ or fig_511145_12_peg_27_b0030_VBIEscCol129921_0027_ or fig_511145_12_peg_682_b0651_VBIEscCol129921_0682_ | -
2,3-diaminopropionate amonnia lyase | 2,3-diaminopropionate + H2O → 2 Ammonium + Pyruvate | cytosol | 4.3.1.15 | fig_511145_12_peg_2964_b2871_VBIEscCol129921_2964_ | -
Diacetylchitobiose-6-phosphate hydrolase | Diacetylchitobiose-6-phosphate + H2O → N-Acetyl-D-glucosamine 6-phosphate + N-Acetyl-D-glucosamine | cytosol | - | fig_511145_12_peg_1806_b1734_VBIEscCol129921_1806_ | -
Deoxyribokinase | ATP + Deoxyribose → 2-Deoxy-D-ribose 5-phosphate + ADP + H+ | cytosol | 2.7.1.15 | fig_511145_12_peg_2245_b2160_VBIEscCol129921_2245_ | -
Deoxyribose-phosphate aldolase | 2-Deoxy-D-ribose 5-phosphate → Acetaldehyde + Glyceraldehyde 3-phosphate | cytosol | 4.1.2.4 | fig_511145_12_peg_4529_b4381_VBIEscCol129921_4529_ | -
Phosphopentomutase 2 (deoxyribose) | 2-Deoxy-D-ribose 1-phosphate ⇌ 2-Deoxy-D-ribose 5-phosphate | cytosol | 5.4.2.7 | fig_511145_12_peg_4531_b4383_VBIEscCol129921_4531_ | -
D(-)-tartrate dehydratase | D-tartrate → H2O + Oxaloacetate | cytosol | 4.2.1.81 | fig_511145_12_peg_1683_b1612_VBIEscCol129921_1683_ or fig_511145_12_peg_2863_b2765_VBIEscCol129921_2863_ or fig_511145_12_peg_4253_b4122_VBIEscCol129921_4253_ | -
L-fucose isomerase | L-Fucose ⇌ L-fuculose | cytosol | 5.3.1.3 | fig_511145_12_peg_2902_b2802_VBIEscCol129921_2902_ | -
L-fuculokinase | ATP + L-fuculose → ADP + L-Fuculose 1-phosphate + H+ | cytosol | 2.7.1.51 | fig_511145_12_peg_2903_b2803_VBIEscCol129921_2903_ | -
Beta-fructofuranosidase | H2O + Sucrose 6-phosphate → D-Fructose + D-Glucose 6-phosphate | cytosol | 3.2.1.26 | fig_511145_12_peg_2068_b1993_VBIEscCol129921_2068_ | -
Fructose-1-phosphate kinase | ATP + D-Fructose 1-phosphate → ADP + D-Fructose 1,6-bisphosphate + H+ | cytosol | 2.7.1.56 | fig_511145_12_peg_2253_b2168_VBIEscCol129921_2253_ | -
Fructoselysine 3-epimerase | Psicoselysine ⇌ Fructoselysine | cytosol | - | fig_511145_12_peg_3466_b4474_VBIEscCol129921_3466_ | -
Fructoselysine Kinase | ATP + Fructoselysine → ADP + Fructoselysine Phosphate + H+ | cytosol | - | fig_511145_12_peg_3467_b3374_VBIEscCol129921_3467_ | -
Glycerol-2-phosphate phosphatase | Glycerol 2-phosphate + H2O → Glycerol + Phosphate | cytosol | 3.1.3.19 | fig_511145_12_peg_2634_b2533_VBIEscCol129921_2634_ | -
Glycerol 2-phosphate phosphatase (periplasmic) | Glycerol 2-phosphate + H2O → Glycerol + Phosphate | periplasm | 3.1.3.19 | fig_511145_12_peg_4176_b4055_VBIEscCol129921_4176_ | -
Galactarate dehydratase | D-Galactarate → 5-Dehydro-4-deoxy-D-glucarate + H2O | cytosol | 4.2.1.42 | fig_511145_12_peg_3222_b3128_VBIEscCol129921_3222_ | -
5-dehydro-4-deoxyglucarate aldolase | 5-Dehydro-4-deoxy-D-glucarate → 2-Hydroxy-3-oxopropanoate + Pyruvate | cytosol | 4.1.2.20 | fig_511145_12_peg_3219_b3126_VBIEscCol129921_3219_ | -
Hydroxypyruvate isomerase | Hydroxypyruvate ⇌ 2-Hydroxy-3-oxopropanoate | cytosol | 5.3.1.22 | fig_511145_12_peg_1370_b1314_VBIEscCol129921_1370_ or fig_511145_12_peg_529_b0508_VBIEscCol129921_0529_ | -
Tartronate semialdehyde reductase | 2-Hydroxy-3-oxopropanoate + H+ + Nicotinamide adenine dinucleotide - reduced ⇌ (R)-Glycerate + Nicotinamide adenine dinucleotide | cytosol | 1.1.1, 1.1.1.60 | fig_511145_12_peg_2829_b2736_VBIEscCol129921_2829_ or fig_511145_12_peg_3218_b3125_VBIEscCol129921_3218_ or fig_511145_12_peg_530_b0509_VBIEscCol129921_0530_ | -
L-galactonate oxidoreductase | L-Galactonate + Nicotinamide adenine dinucleotide → H+ + Nicotinamide adenine dinucleotide - reduced + D-Tagaturonate | cytosol | 1.1.1. | fig_511145_12_peg_4505_b4358_VBIEscCol129921_4505_ | -
Glucuronate isomerase (D-galacturonate) | D-Galacturonate ⇌ D-Tagaturonate | cytosol | 5.3.1.12 | fig_511145_12_peg_3187_b3092_VBIEscCol129921_3187_ | -
Tagaturonate reductase | D-Altronate + Nicotinamide adenine dinucleotide ⇌ H+ + Nicotinamide adenine dinucleotide - reduced + D-Tagaturonate | cytosol | 1.1.1.58 | fig_511145_12_peg_1589_b1521_VBIEscCol129921_1589_ | -
Galactonate dehydratase | D-Galactonate → 2-Dehydro-3-deoxy-D-galactonate + H2O | cytosol | 4.2.1.140, 4.2.1.6 | fig_511145_12_peg_3815_b4478_VBIEscCol129921_3815_ or fig_511145_12_peg_3816_b4477_VBIEscCol129921_3816_ | -
2-dehydro-3-deoxygalactonokinase | 2-Dehydro-3-deoxy-D-galactonate + ATP → 2-Dehydro-3-deoxy-D-galactonate 6-phosphate + ADP + H+ | cytosol | 2.7.1.178, 2.7.1.58 | fig_511145_12_peg_3817_b3693_VBIEscCol129921_3817_ | -
Aldose-1-epimerase | Beta D-Galactose → D-Galactose | periplasm | 5.1.3.3 | fig_511145_12_peg_777_b0752_VBIEscCol129921_0777_ or fig_511145_12_peg_782_b0756_VBIEscCol129921_0782_ | -
A-galactosidase (melibiose) | H2O + Melibiose → D-Galactose + D-Glucose | cytosol | 3.2.1.22 | fig_511145_12_peg_3776_b3656_VBIEscCol129921_3776_ or fig_511145_12_peg_4250_b4119_VBIEscCol129921_4250_ | -
Galactokinase | ATP + D-Galactose ⇌ ADP + Alpha-D-Galactose 1-phosphate + H+ | cytosol | 2.7.1.6 | fig_511145_12_peg_2122_b2045_VBIEscCol129921_2122_ or fig_511145_12_peg_783_b0757_VBIEscCol129921_0783_ | -
Glucarate dehydratase | D-Glucarate → 5-Dehydro-4-deoxy-D-glucarate + H2O | cytosol | 4.2.1.40 | fig_511145_12_peg_2887_b2787_VBIEscCol129921_2887_ or fig_511145_12_peg_2888_b2788_VBIEscCol129921_2888_ | -
Galactitol-1-phosphate dehydrogenase | Galactitol 1-phosphate + Nicotinamide adenine dinucleotide ⇌ H+ + Nicotinamide adenine dinucleotide - reduced + D-Tagatose 6-phosphate | cytosol | 1.1.1.251, 1.1.1. | fig_511145_12_peg_1651_b1580_VBIEscCol129921_1651_ or fig_511145_12_peg_2168_b2091_VBIEscCol129921_2168_ | -
Phosphofructokinase | ATP + D-Tagatose 6-phosphate → ADP + H+ + D-Tagatose 1,6-biphosphate | cytosol | 2.7.1.11, 2.7.1.144, 2.7.1.56 | fig_511145_12_peg_1794_b1723_VBIEscCol129921_1794_ or fig_511145_12_peg_2253_b2168_VBIEscCol129921_2253_ or fig_511145_12_peg_4032_b3916_VBIEscCol129921_4032_ or (fig_511145_12_peg_3226_b3132_VBIEscCol129921_3226_ and fig_511145_12_peg_3232_b3137_VBIEscCol129921_3232_) | -
Glucuronate isomerase (D-glucuronate) | D-Glucuronate ⇌ D-Fructuronate | cytosol | 5.3.1.12 | fig_511145_12_peg_3187_b3092_VBIEscCol129921_3187_ | -
Mannonate oxidoreductase | D-Mannonate + Nicotinamide adenine dinucleotide ⇌ D-Fructuronate + H+ + Nicotinamide adenine dinucleotide - reduced | cytosol | 1.1.1.57 | fig_511145_12_peg_1612_b1542_VBIEscCol129921_1612_ or fig_511145_12_peg_2260_b2172_VBIEscCol129921_2260_ or fig_511145_12_peg_4464_b4323_VBIEscCol129921_4464_ | -
Hydroxypyruvate reductase (NADH) | H+ + Hydroxypyruvate + Nicotinamide adenine dinucleotide - reduced → (R)-Glycerate + Nicotinamide adenine dinucleotide | cytosol | 1.1.1.26, 1.1.1.29, 1.1.1.81 | fig_511145_12_peg_1071_b1033_VBIEscCol129921_1071_ or fig_511145_12_peg_3666_b3553_VBIEscCol129921_3666_ | -
Hydroxypyruvate reductase (NADPH) | H+ + Hydroxypyruvate + Nicotinamide adenine dinucleotide phosphate - reduced → (R)-Glycerate + Nicotinamide adenine dinucleotide phosphate | cytosol | 1.1.1, 1.1.1.79, 1.1.1.81 | fig_511145_12_peg_1071_b1033_VBIEscCol129921_1071_ or fig_511145_12_peg_3666_b3553_VBIEscCol129921_3666_ | -
L-idonate 5-dehydrogenase | 5-Dehydro-D-gluconate + H+ + Nicotinamide adenine dinucleotide - reduced ⇌ L-Idonate + Nicotinamide adenine dinucleotide | cytosol | 1.1.1.264, 1.1.1.366 | fig_511145_12_peg_4398_b4267_VBIEscCol129921_4398_ | -
L-indonate 5-dehydrogenase (NADP) | 5-Dehydro-D-gluconate + H+ + Nicotinamide adenine dinucleotide phosphate - reduced → L-Idonate + Nicotinamide adenine dinucleotide phosphate | cytosol | 1.1.1.264 | fig_511145_12_peg_4398_b4267_VBIEscCol129921_4398_ | -
Ketoinositol reductase | Myo-Inositol + Nicotinamide adenine dinucleotide phosphate ⇌ 2-Inosose + H+ + Nicotinamide adenine dinucleotide phosphate - reduced | cytosol | - | - | -
B-galactosidase | H2O + Lactose → D-Galactose + D-Glucose | cytosol | 3.2.1.108, 3.2.1.23 | fig_511145_12_peg_2212_b2132_VBIEscCol129921_2212_ or fig_511145_12_peg_3170_b3076_VBIEscCol129921_3170_ or fig_511145_12_peg_352_b0344_VBIEscCol129921_0352_ | -
B-galactosidase | H2O + Lactose → D-Galactose + D-Glucose | periplasm | 3.2.1.108, 3.2.1.23 | fig_511145_12_peg_2212_b2132_VBIEscCol129921_2212_ | -
Lyxose isomerase | L-Lyxose → L-Xylulose | cytosol | 5.3.1.- | fig_511145_12_peg_4018_b3903_VBIEscCol129921_4018_ | -
L-xylulokinase | ATP + L-Xylulose → ADP + H+ + L-Xylulose 5-phosphate | cytosol | 2.7.1.53 | fig_511145_12_peg_3695_b3580_VBIEscCol129921_3695_ or fig_511145_12_peg_65_b0063_VBIEscCol129921_0065_ | -
Malate decarboxylating oxidoreductase (decarboxylating) | D-Malate + Nicotinamide adenine dinucleotide → CO2 + Nicotinamide adenine dinucleotide - reduced + Pyruvate | cytosol | 1.1.1.83 | fig_511145_12_peg_1876_b1800_VBIEscCol129921_1876_ | -
D-mannonate hydrolyase | D-Mannonate → 2-Dehydro-3-deoxy-D-gluconate + H2O | cytosol | 4.2.1.8 | fig_511145_12_peg_4463_b4322_VBIEscCol129921_4463_ | -
2-Oxobutanoate formate lyase | 2-Oxobutanoate + Coenzyme A → Formate + Propanoyl-CoA | cytosol | 2.3.1, 2.3.1.54 | fig_511145_12_peg_3208_b3114_VBIEscCol129921_3208_ or fig_511145_12_peg_4525_b4379_VBIEscCol129921_4525_ or fig_511145_12_peg_851_b0824_VBIEscCol129921_0851_ or fig_511145_12_peg_933_b0902_VBIEscCol129921_0933_ or (fig_511145_12_peg_2682_b2579_VBIEscCol129921_2682_ and fig_511145_12_peg_933_b0902_VBIEscCol129921_0933_) or (fig_511145_12_peg_3208_b3114_VBIEscCol129921_3208_ and fig_511145_12_peg_933_b0902_VBIEscCol129921_0933_) or (fig_511145_12_peg_850_b0823_VBIEscCol129921_0850_ and fig_511145_12_peg_851_b0824_VBIEscCol129921_0851_) or (fig_511145_12_peg_933_b0902_VBIEscCol129921_0933_ and fig_511145_12_peg_934_b0903_VBIEscCol129921_0934_) or (fig_511145_12_peg_2682_b2579_VBIEscCol129921_2682_ and fig_511145_12_peg_3208_b3114_VBIEscCol129921_3208_ and fig_511145_12_peg_933_b0902_VBIEscCol129921_0933_) or (fig_511145_12_peg_2682_b2579_VBIEscCol129921_2682_ and fig_511145_12_peg_933_b0902_VBIEscCol129921_0933_ and fig_511145_12_peg_934_b0903_VBIEscCol129921_0934_) | -
Formyl-CoA Transferase | Formyl-CoA + Oxalate ⇌ Formate + Oxalyl-CoA | cytosol | 2.8.3.16 | fig_511145_12_peg_2472_b2374_VBIEscCol129921_2472_ | -
Oxalyl-CoA decarboxylase | H+ + Oxalyl-CoA → CO2 + Formyl-CoA | cytosol | 4.1.1.8 | fig_511145_12_peg_2471_b2373_VBIEscCol129921_2471_ | -
Phosphoglycolate phosphatase | 2-Phosphoglycolate + H2O → Glycolate + Phosphate | cytosol | 3.1.3.18 | fig_511145_12_peg_1798_b1727_VBIEscCol129921_1798_ or fig_511145_12_peg_3478_b3385_VBIEscCol129921_3478_ | -
Glycolate oxidase | Glycolate + Ubiquinone-8 → Glyoxylate + Ubiquinol-8 | cytosol | - | fig_511145_12_peg_3074_b2979_VBIEscCol129921_3074_ or (fig_511145_12_peg_3073_b4468_VBIEscCol129921_3073_ and fig_511145_12_peg_3074_b2979_VBIEscCol129921_3074_) or (fig_511145_12_peg_3072_b4467_VBIEscCol129921_3072_ and fig_511145_12_peg_3073_b4468_VBIEscCol129921_3073_ and fig_511145_12_peg_3074_b2979_VBIEscCol129921_3074_) | -
Glycolate oxidase | Glycolate + Menaquinone 8 → Glyoxylate + Menaquinol 8 | cytosol | - | fig_511145_12_peg_1758_b1687_VBIEscCol129921_1758_ or fig_511145_12_peg_3074_b2979_VBIEscCol129921_3074_ or (fig_511145_12_peg_3073_b4468_VBIEscCol129921_3073_ and fig_511145_12_peg_3074_b2979_VBIEscCol129921_3074_) or (fig_511145_12_peg_3072_b4467_VBIEscCol129921_3072_ and fig_511145_12_peg_3073_b4468_VBIEscCol129921_3073_ and fig_511145_12_peg_3074_b2979_VBIEscCol129921_3074_) | -
Glycolate oxidase | 2-Demethylmenaquinone 8 + Glycolate → 2-Demethylmenaquinol 8 + Glyoxylate | cytosol | - | fig_511145_12_peg_3074_b2979_VBIEscCol129921_3074_ or (fig_511145_12_peg_3073_b4468_VBIEscCol129921_3073_ and fig_511145_12_peg_3074_b2979_VBIEscCol129921_3074_) or (fig_511145_12_peg_3072_b4467_VBIEscCol129921_3072_ and fig_511145_12_peg_3073_b4468_VBIEscCol129921_3073_ and fig_511145_12_peg_3074_b2979_VBIEscCol129921_3074_) | -
Phytase (periplasm) | 6 H2O + Myo-Inositol hexakisphosphate → Myo-Inositol + 6 Phosphate | periplasm | - | fig_511145_12_peg_1015_b0980_VBIEscCol129921_1015_ | -
Phosphomannomutase | D-Mannose 1-phosphate ⇌ D-Mannose 6-phosphate | cytosol | 5.4.2.8 | fig_511145_12_peg_2125_b2048_VBIEscCol129921_2125_ | -
Mannose 6-phosphate phosphatase | H2O + D-Mannose 6-phosphate → D-Mannose + Phosphate | cytosol | - | fig_511145_12_peg_849_b0822_VBIEscCol129921_0849_ or fig_511145_12_peg_872_b0844_VBIEscCol129921_0872_ | -
Hexokinase (D-mannose:ATP) | ATP + D-Mannose → ADP + H+ + D-Mannose 6-phosphate | cytosol | 2.7.1.1, 2.7.1.7 | - | -
Phenylpropanoate Dioxygenase | H+ + Nicotinamide adenine dinucleotide - reduced + O2 + Phenylpropanoate → Cis-3-(3-carboxyethyl)-3,5-cyclohexadiene-1,2-diol + Nicotinamide adenine dinucleotide | cytosol | 1.14.12.19 | (fig_511145_12_peg_2639_b2538_VBIEscCol129921_2639_ and fig_511145_12_peg_2641_b2540_VBIEscCol129921_2641_ and fig_511145_12_peg_2643_b2542_VBIEscCol129921_2643_) or (fig_511145_12_peg_2640_b2539_VBIEscCol129921_2640_ and fig_511145_12_peg_2641_b2540_VBIEscCol129921_2641_ and fig_511145_12_peg_2643_b2542_VBIEscCol129921_2643_) or (fig_511145_12_peg_2639_b2538_VBIEscCol129921_2639_ and fig_511145_12_peg_2640_b2539_VBIEscCol129921_2640_ and fig_511145_12_peg_2641_b2540_VBIEscCol129921_2641_ and fig_511145_12_peg_2643_b2542_VBIEscCol129921_2643_) | -
2,3-dihydroxyphenylpropionate dehydrogenase | Cis-3-(3-carboxyethyl)-3,5-cyclohexadiene-1,2-diol + Nicotinamide adenine dinucleotide → 3-(2,3-Dihydroxyphenyl)propanoate + H+ + Nicotinamide adenine dinucleotide - reduced | cytosol | 1.3.1.87 | fig_511145_12_peg_2642_b2541_VBIEscCol129921_2642_ | -
Ribose 1-phosphokinase | ATP + Alpha-D-Ribose 1-phosphate → ADP + H+ + D-Ribose 1,5-bisphosphate | cytosol | - | - | -
Ribose-1,5-bisphosphokinase | ATP + D-Ribose 1,5-bisphosphate → ADP + 5-Phospho-alpha-D-ribose 1-diphosphate | cytosol | 2.7.4.23 | fig_511145_12_peg_4222_b4094_VBIEscCol129921_4222_ | -
Ribose 5-phosphate phosphatase | H2O + Alpha-D-Ribose 5-phosphate → Phosphate + D-Ribose | periplasm | - | fig_511145_12_peg_4176_b4055_VBIEscCol129921_4176_ | -
L-rhamnose isomerase | L-Rhamnose ⇌ L-Rhamnulose | cytosol | 5.3.1.14 | fig_511145_12_peg_4018_b3903_VBIEscCol129921_4018_ | -
Rhamnulokinase | ATP + L-Rhamnulose → ADP + H+ + L-Rhamnulose 1-phosphate | cytosol | 2.7.1.5 | fig_511145_12_peg_4019_b3904_VBIEscCol129921_4019_ | -
Sucrose hydrolyzing enzyme | H2O + Sucrose → D-Fructose + D-Glucose | cytosol | 2.4.1.10, 2.4.1.4, 2.4.1.9 | fig_511145_12_peg_2068_b1993_VBIEscCol129921_2068_ | -
D Tagatose 1 phosphate kinase | ATP + D-Tagatose-1-phosphate → ADP + H+ + D-Tagatose 1,6-biphosphate | cytosol | - | fig_511145_12_peg_1794_b1723_VBIEscCol129921_1794_ | -
L(+)-tartrate dehydratase | L-tartrate → H2O + Oxaloacetate | cytosol | 4.2.1.32 | fig_511145_12_peg_3155_b3061_VBIEscCol129921_3155_ or fig_511145_12_peg_3156_b3062_VBIEscCol129921_3156_ or (fig_511145_12_peg_3155_b3061_VBIEscCol129921_3155_ and fig_511145_12_peg_3156_b3062_VBIEscCol129921_3156_) | -
Taurine dioxygenase | 2-Oxoglutarate + O2 + Taurine → Aminoacetaldehyde + CO2 + H+ + Sulfite + Succinate | cytosol | 1.14.11.17 | fig_511145_12_peg_379_b0368_VBIEscCol129921_0379_ | -
Alpha,alpha-trehalase (periplasm) | H2O + Trehalose → 2 D-Glucose | periplasm | 3.2.1.28 | fig_511145_12_peg_1243_b1197_VBIEscCol129921_1243_ | -
UDP-N-acetyl-D-galactosamine pyrophosphohydrolase (periplasm) | H2O + UDP-N-acetyl-D-galactosamine → N-Acetyl-D-galactosamine 1-phosphate + 2 H+ + UMP | periplasm | 3.6.1.45 | fig_511145_12_peg_500_b0480_VBIEscCol129921_0500_ | -
N-acetyl-D-galactosamine 1-phosphatase (periplasm) | N-Acetyl-D-galactosamine 1-phosphate + H2O → N-Acetyl-D-galactosamine + Phosphate | periplasm | 3.1.3.10 | - | -
UDP-N-acetyl-D-glucosamine pyrophosphohydrolase (periplasm) | H2O + UDP-N-acetyl-D-glucosamine → N-Acetyl-D-glucosamine 1-phosphate + 2 H+ + UMP | periplasm | 3.6.1.45 | fig_511145_12_peg_500_b0480_VBIEscCol129921_0500_ | -
UDPgalactose pyrophosphohydrolase | H2O + UDPgalactose → Alpha-D-Galactose 1-phosphate + 2 H+ + UMP | periplasm | 3.6.1.45 | fig_511145_12_peg_500_b0480_VBIEscCol129921_0500_ | -
D-galactose 1-phosphatase | Alpha-D-Galactose 1-phosphate + H2O → D-Galactose + Phosphate | periplasm | 3.1.3.94 | fig_511145_12_peg_1038_b1002_VBIEscCol129921_1038_ | -
UDPglucose pyrophosphohydrolase | H2O + UDPglucose → D-Glucose 1-phosphate + 2 H+ + UMP | periplasm | 3.6.1.45, 3.6.1.8, 3.6.1.9 | fig_511145_12_peg_500_b0480_VBIEscCol129921_0500_ | -
UDP-D-glucuronate pyrophosphohydrolase (periplasm) | H2O + UDP-D-glucuronate → D-Glucuronate 1-phosphate + 2 H+ + UMP | periplasm | - | fig_511145_12_peg_500_b0480_VBIEscCol129921_0500_ | -
Uridine hydrolase | H2O + Uridine → D-Ribose + Uracil | cytosol | 3.2.2.3 | fig_511145_12_peg_2247_b2162_VBIEscCol129921_2247_ or fig_511145_12_peg_27_b0030_VBIEscCol129921_0027_ or fig_511145_12_peg_682_b0651_VBIEscCol129921_0682_ | -
Xylose isomerase | D-Xylose ⇌ D-Xylulose | cytosol | 5.3.1.5 | fig_511145_12_peg_3680_b3565_VBIEscCol129921_3680_ | -
Xylulokinase | ATP + D-Xylulose → ADP + H+ + D-Xylulose 5-phosphate | cytosol | 2.7.1.17 | fig_511145_12_peg_2873_b2776_VBIEscCol129921_2873_ or fig_511145_12_peg_3679_b3564_VBIEscCol129921_3679_ or fig_511145_12_peg_65_b0063_VBIEscCol129921_0065_ | -
Gamma-glutamyl-gamma aminobutyric acid dehydrogenase | Gamma-glutamyl-gamma-butyraldehyde + H2O + Nicotinamide adenine dinucleotide phosphate ⇌ Gamma-glutamyl-gamma aminobutyric acid + 2 H+ + Nicotinamide adenine dinucleotide phosphate - reduced | cytosol | 1.2.1.- | fig_511145_12_peg_1356_b1300_VBIEscCol129921_1356_ | -
Gamma-glutamyl-gamma-aminobutyric acid hydrolase | Gamma-glutamyl-gamma aminobutyric acid + H2O → 4-Aminobutanoate + L-Glutamate | cytosol | 3.5.1.94 | fig_511145_12_peg_1354_b1298_VBIEscCol129921_1354_ | -
Gamma glutamyl putrescine synthase | ATP + L-Glutamate + Putrescine → ADP + Gamma-glutamyl-putrescine + H+ + Phosphate | cytosol | 6.3.1.11 | fig_511145_12_peg_1352_b1297_VBIEscCol129921_1352_ | -
Gamma glutamyl putrescine oxidase | Gamma-glutamyl-putrescine + H2O + O2 → Gamma-glutamyl-gamma-butyraldehyde + Hydrogen peroxide + Ammonium | cytosol | - | fig_511145_12_peg_1357_b1301_VBIEscCol129921_1357_ | -